Biosynthesis of secondary metabolites - Salicibibacter cibi (part 2 of 2)
KEGG pathway scib01110
Organism: Salicibibacter cibi (Prokaryotes > Bacteria > Bacilli > Salicibibacter)
Projected from a reference pathway through KEGG orthologs, so not all of it need apply to this organism.

## Further reactions
  Malonyl-CoA <=> Dodecanoyl-[acyl-carrier protein]. Malonyl-CoA + Acetyl-CoA <=> Dodecanoyl-[acyl-carrier protein] (R11671). Catalysed by 3-oxoacyl-[acyl-carrier protein] reductase: HUG20_01535, HUG20_02140, HUG20_02170, HUG20_09440, HUG20_10020, HUG20_11335, fabG (HUG20_11695), HUG20_11775, fabG (HUG20_11885), fabG (HUG20_12055), HUG20_15290; enoyl-[acyl-carrier protein] reductase I: fabI (HUG20_13365); [acyl-carrier-protein] S-malonyltransferase: fabD.
  Octaketide bicyclic intermediate <=> (R)-Chiral alcohol. Octaketide bicyclic intermediate + NADPH + H+ <=> (R)-Chiral alcohol + NADP+ (R09309, EC 1.1.1.-). Catalysed by ketoreductase RED2: HUG20_02160.
  (R)-Chiral alcohol <=> (R)-Hemiketal (R09310). Catalysed by ketoreductase RED2: HUG20_02160.
  L-Aspartate <=> Oxaloacetate. L-Aspartate + 2-Oxoglutarate <=> Oxaloacetate + L-Glutamate (R00355, EC 2.6.1.1). Catalysed by aspartate aminotransferase: HUG20_08340.
  Oxaloacetate <=> Phosphoenolpyruvate. ATP + Oxaloacetate <=> ADP + Phosphoenolpyruvate + CO2 (R00341, EC 4.1.1.49). Catalysed by phosphoenolpyruvate carboxykinase (ATP): pckA (HUG20_15905).
  Phosphoenolpyruvate + Glycerone <=> Pyruvate + Glycerone phosphate (R01012, EC 2.7.1.121). Catalysed by phosphoenolpyruvate---glycerone phosphotransferase subunit DhaK: dhaK (HUG20_17910).
  sn-Glycerol 1-phosphate <=> Heptaprenylglyceryl phosphate. sn-Glycerol 1-phosphate + all-trans-Heptaprenyl diphosphate <=> Heptaprenylglyceryl phosphate + Diphosphate (R12699, EC 2.5.1.-). Catalysed by heptaprenylglyceryl phosphate synthase: HUG20_05135.
  Heptaprenylglycerol <=> Diacetylheptaprenylglycerol. Heptaprenylglycerol + 2 Acetyl-CoA <=> Diacetylheptaprenylglycerol + 2 CoA (R12701, EC 2.3.1.-). Catalysed by heptaprenylglycerol acetyltransferase: HUG20_17615.
  Pyruvate <=> Acetyl-CoA. Pyruvate + CoA + NAD+ <=> Acetyl-CoA + CO2 + NADH + H+ (R00209, EC 1.2.1.104). Catalysed by pyruvate dehydrogenase E1 component subunit alpha: pdhA (HUG20_11560), pdhA (HUG20_12675); pyruvate dehydrogenase E1 component subunit beta: HUG20_11555, HUG20_12670; dihydrolipoyl dehydrogenase: lpdA; pyruvate dehydrogenase E2 component (dihydrolipoyllysine-residue acetyltransferase): HUG20_11550, HUG20_12665.
  4-Coumarate <=> 4-Hydroxystyrene. 4-Coumarate <=> 4-Hydroxystyrene + CO2 (R02952, EC 4.1.1.102). Catalysed by flavin prenyltransferase: HUG20_08155, HUG20_14770.
  L-Tyrosine <=> 3-(4-Hydroxyphenyl)pyruvate. L-Tyrosine + 2-Oxoglutarate <=> 3-(4-Hydroxyphenyl)pyruvate + L-Glutamate (R00734, EC 2.6.1.1, 2.6.1.9). Catalysed by aspartate aminotransferase: HUG20_08340; histidinol-phosphate aminotransferase: HUG20_08225.
  Dimethylallyl diphosphate <=> tRNA containing 6-isopentenyladenosine. Dimethylallyl diphosphate + tRNA adenine <=> Diphosphate + tRNA containing 6-isopentenyladenosine (R01122, EC 2.5.1.75). Catalysed by tRNA dimethylallyltransferase: miaA (HUG20_09915).
  Dimethylallyl diphosphate <=> 1-Hydroxy-2-methyl-2-butenyl 4-diphosphate. Dimethylallyl diphosphate + 2 Oxidized ferredoxin + H2O <=> 1-Hydroxy-2-methyl-2-butenyl 4-diphosphate + 2 Reduced ferredoxin + 2 H+ (R08210, EC 1.17.7.4). Catalysed by 4-hydroxy-3-methylbut-2-en-1-yl diphosphate reductase: HUG20_07275.
  Chorismate <=> 3-[(1-Carboxyvinyl)oxy]benzoate. Chorismate <=> 3-[(1-Carboxyvinyl)oxy]benzoate + H2O (R10666, EC 4.2.1.151). Catalysed by chorismate dehydratase: HUG20_08160.
  3-[(1-Carboxyvinyl)oxy]benzoate <=> 6-Amino-6-deoxyfutalosine. S-Adenosyl-L-methionine + 3-[(1-Carboxyvinyl)oxy]benzoate + H2O <=> 6-Amino-6-deoxyfutalosine + L-Methionine + HCO3- (R10667, EC 2.5.1.120). Catalysed by aminodeoxyfutalosine synthase: mqnE (HUG20_16255).
  Dehypoxanthine futalosine <=> Cyclic dehypoxanthine futalosine. Dehypoxanthine futalosine + S-Adenosyl-L-methionine <=> Cyclic dehypoxanthine futalosine + 5'-Deoxyadenosine + L-Methionine (R08588, EC 1.21.98.1). Catalysed by cyclic dehypoxanthinyl futalosine synthase: mqnC (HUG20_14950).
  Cyclic dehypoxanthine futalosine <=> 1,4-Dihydroxy-6-naphthoate. Cyclic dehypoxanthine futalosine <=> 1,4-Dihydroxy-6-naphthoate + Glycerone (R08589, EC 4.1.99.29). Catalysed by 5,8-dihydroxy-2-naphthoate synthase: HUG20_03825.
  Menaquinone <=> Menaquinol. Menaquinone + H+ + NADH <=> Menaquinol + NAD+ (R02964, EC 1.6.5.2). Catalysed by NAD(P)H dehydrogenase (quinone): HUG20_13845; NAD(P)H dehydrogenase (quinone): wrbA (HUG20_03945).
  Futalosine <=> Dehypoxanthine futalosine. Futalosine + H2O <=> Dehypoxanthine futalosine + Hypoxanthine (R08587, EC 3.2.2.26). Catalysed by futalosine hydrolase: HUG20_03820.
  Isochorismate <=> (2S,3S)-2,3-Dihydro-2,3-dihydroxybenzoate. Isochorismate + H2O <=> (2S,3S)-2,3-Dihydro-2,3-dihydroxybenzoate + Pyruvate (R03037, EC 3.3.2.1). Catalysed by bifunctional isochorismate lyase / aryl carrier protein: HUG20_17405.
  2,3-Dihydroxybenzoate <=> Enterochelin. 6 ATP + 3 2,3-Dihydroxybenzoate + 3 L-Serine <=> Enterochelin + 6 AMP + 6 Diphosphate (R07644, EC 6.3.2.14). Catalysed by bifunctional isochorismate lyase / aryl carrier protein: HUG20_17405; 2,3-dihydroxybenzoate---[aryl-carrier protein] ligase: HUG20_17400.
  Phylloquinol <=> Phylloquinone. Phylloquinone + NADH + H+ <=> Phylloquinol + NAD+ (R03816, EC 1.6.5.2). Catalysed by NAD(P)H dehydrogenase (quinone): HUG20_13845; NAD(P)H dehydrogenase (quinone): wrbA.
  Diacetyl <=> (S)-Acetoin. Diacetyl + NADH + H+ <=> (S)-Acetoin + NAD+ (R09078, EC 1.1.1.304). Catalysed by meso-butanediol dehydrogenase / (S,S)-butanediol dehydrogenase / diacetyl reductase: HUG20_16000.
  L-Valine <=> 3-Methyl-2-oxobutanoic acid. L-Valine + H2O + NAD+ <=> 3-Methyl-2-oxobutanoic acid + Ammonia + NADH + H+ (R01434, EC 1.4.1.9). Catalysed by leucine dehydrogenase: HUG20_07745.
  L-Isoleucine <=> (S)-3-Methyl-2-oxopentanoic acid. L-Isoleucine + NAD+ + H2O <=> (S)-3-Methyl-2-oxopentanoic acid + Ammonia + NADH + H+ (R02196, EC 1.4.1.9). Catalysed by leucine dehydrogenase: HUG20_07745.
  2-Oxoglutarate <=> Succinyl-CoA. 2-Oxoglutarate + CoA + NAD+ <=> Succinyl-CoA + CO2 + NADH + H+ (R08549, EC 1.2.1.105). Catalysed by 2-oxoglutarate dehydrogenase E1 component: HUG20_08800; dihydrolipoyl dehydrogenase: lpdA; 2-oxoglutarate dehydrogenase E2 component (dihydrolipoamide succinyltransferase): odhB (HUG20_08805).
  L-Glutamate <=> 2-Oxoglutarate. 2 L-Glutamate + NADP+ <=> L-Glutamine + 2-Oxoglutarate + NADPH + H+ (R00114, EC 1.4.1.13). Catalysed by glutamate synthase (NADPH) large chain: gltB (HUG20_08685); glutamate synthase (NADPH) small chain: HUG20_08690.
  L-Glutamate <=> L-Glutamyl 5-phosphate. ATP + L-Glutamate <=> ADP + L-Glutamyl 5-phosphate (R00239, EC 2.7.2.11). Catalysed by glutamate 5-kinase: proB (HUG20_12455).
  N-Acetyl-L-glutamate <=> N-Acetyl-L-glutamate 5-phosphate. ATP + N-Acetyl-L-glutamate <=> ADP + N-Acetyl-L-glutamate 5-phosphate (R02649, EC 2.7.2.8). Catalysed by acetylglutamate kinase: argB (HUG20_13730).
  L-Glutamate + L-Aspartate 4-semialdehyde <=> 2-Oxoglutarate + L-2,4-Diaminobutanoate (R06977, EC 2.6.1.76). Catalysed by diaminobutyrate-2-oxoglutarate transaminase: ectB (HUG20_05780).
  Coproporphyrinogen III <=> Coproporphyrin III. Coproporphyrinogen III + 3 Oxygen <=> Coproporphyrin III + 3 Hydrogen peroxide (R04178, EC 1.3.3.15). Catalysed by protoporphyrinogen/coproporphyrinogen III oxidase: hemG.
  Heme <=> Heme O. Heme + H2O + trans,trans-Farnesyl diphosphate <=> Heme O + Diphosphate (R07411, EC 2.5.1.141). Catalysed by heme o synthase: HUG20_12540.
  Heme O <=> Heme A. Heme O + H2O + 2 Acceptor <=> Heme A + 2 Reduced acceptor (R07412, EC 1.17.99.9). Catalysed by heme a synthase: HUG20_12545.
  3-Phospho-D-glycerate <=> 3-Phospho-D-glyceroyl phosphate. ATP + 3-Phospho-D-glycerate <=> ADP + 3-Phospho-D-glyceroyl phosphate (R01512, EC 2.7.2.3). Catalysed by phosphoglycerate kinase: HUG20_17495.
  3-Phospho-D-glycerate <=> 3-Phosphonooxypyruvate. 3-Phospho-D-glycerate + NAD+ <=> 3-Phosphonooxypyruvate + NADH + H+ (R01513, EC 1.1.1.95). Catalysed by D-3-phosphoglycerate dehydrogenase / 2-oxoglutarate reductase: HUG20_02230, HUG20_08000.
  L-Serine <=> Pyruvate. L-Serine <=> Pyruvate + Ammonia (R00220, EC 4.3.1.17, 4.3.1.19). Catalysed by L-serine dehydratase: sdaAA (HUG20_14690), HUG20_14695; threonine dehydratase: ilvA (HUG20_08575).
  L-Serine <=> O-Phospho-L-serine. O-Phospho-L-serine + H2O <=> L-Serine + Orthophosphate (R00582, EC 3.1.3.3). Catalysed by phosphoserine phosphatase: HUG20_08795.
  O-Phospho-L-serine <=> 3-Phosphonooxypyruvate. O-Phospho-L-serine + 2-Oxoglutarate <=> 3-Phosphonooxypyruvate + L-Glutamate (R04173, EC 2.6.1.52). Catalysed by phosphoserine aminotransferase: serC (HUG20_06350).
  L-Cystathionine <=> L-Homocysteine. L-Cystathionine + H2O <=> L-Homocysteine + Ammonia + Pyruvate (R01286, EC 4.4.1.13). Catalysed by cysteine-S-conjugate beta-lyase: HUG20_15940.
  L-Homocysteine <=> L-Methionine. 5-Methyltetrahydrofolate + L-Homocysteine <=> Tetrahydrofolate + L-Methionine (R00946, EC 2.1.1.13). Catalysed by methionine synthase / methylenetetrahydrofolate reductase (NADH): HUG20_08060.
  2-(2'-Methylthio)ethylmalic acid <=> 3-(2'-Methylthio)ethylmalic acid (R08620, EC 4.2.1.170). Catalysed by 3-isopropylmalate/(R)-2-methylmalate dehydratase large subunit: leuC.
  2-Oxo-5-methylthiopentanoic acid <=> Homomethionine. 2-Oxo-5-methylthiopentanoic acid + L-Amino acid <=> Homomethionine + 2-Oxo acid (R08622, EC 2.6.1.-). Catalysed by branched-chain amino acid aminotransferase: ilvE, HUG20_17110.
  L-Homocysteine <=> L-Methionine. 5-Methyltetrahydropteroyltri-L-glutamate + L-Homocysteine <=> Tetrahydropteroyltri-L-glutamate + L-Methionine (R04405, EC 2.1.1.14). Catalysed by 5-methyltetrahydropteroyltriglutamate--homocysteine methyltransferase: metE (HUG20_18675).
  D-Glycerate <=> 2-Phospho-D-glycerate. D-Glycerate + ATP <=> 2-Phospho-D-glycerate + ADP (R08572, EC 2.7.1.165). Catalysed by glycerate 2-kinase: HUG20_05195.
  2-Phospho-D-glycerate <=> Phosphoenolpyruvate. 2-Phospho-D-glycerate <=> Phosphoenolpyruvate + H2O (R00658, EC 4.2.1.11). Catalysed by enolase 1/2/3: eno (HUG20_17480).
  2-Phospho-D-glycerate <=> 3-Phospho-D-glycerate (R01518, EC 5.4.2.11, 5.4.2.12). Catalysed by 2,3-bisphosphoglycerate-independent phosphoglycerate mutase: HUG20_17485; 2,3-bisphosphoglycerate-dependent phosphoglycerate mutase: HUG20_04970.
  Ammonia <=> L-Glutamine. L-Glutamine + H2O <=> L-Glutamate + Ammonia (R00256, EC 3.5.1.2, 6.3.5.5). Catalysed by glutaminase: glsA (HUG20_12565); carbamoyl-phosphate synthase large subunit: HUG20_11435, carB, HUG20_13715; carbamoyl-phosphate synthase small subunit: HUG20_13720; phosphoribosylformylglycinamidine synthase subunit PurQ / glutaminase: purQ (HUG20_05020).
  L-Proline <=> (S)-1-Pyrroline-5-carboxylate. L-Proline + NAD+ <=> (S)-1-Pyrroline-5-carboxylate + NADH + H+ (R01248, EC 1.5.1.2). Catalysed by pyrroline-5-carboxylate reductase: proC (HUG20_12465).
  L-Proline <=> (S)-1-Pyrroline-5-carboxylate. L-Proline + NADP+ <=> (S)-1-Pyrroline-5-carboxylate + NADPH + H+ (R01251, EC 1.5.1.2). Catalysed by pyrroline-5-carboxylate reductase: proC.
  L-Proline <=> (S)-1-Pyrroline-5-carboxylate. L-Proline + Quinone <=> (S)-1-Pyrroline-5-carboxylate + Hydroquinone (R01253, EC 1.5.5.2). Catalysed by proline dehydrogenase: HUG20_06640.
  ATP + Glycerol <=> ADP + sn-Glycerol 3-phosphate (R00847, EC 2.7.1.30). Catalysed by glycerol kinase: glpK (HUG20_15115).
  Links D-Glyceraldehyde and D-Glycerate. D-Glyceraldehyde + NAD+ + H2O <=> D-Glycerate + NADH + H+ (R01752, EC 1.2.1.3). Catalysed by aldehyde dehydrogenase (NAD+): HUG20_02995, HUG20_13170.
  Phosphatidate <=> CDP-diacylglycerol. CTP + Phosphatidate <=> Diphosphate + CDP-diacylglycerol (R01799, EC 2.7.7.41). Catalysed by phosphatidate cytidylyltransferase: HUG20_09060, HUG20_10230.
  Phosphatidate <=> 1-Acyl-sn-glycerol 3-phosphate. Phosphatidate + CoA <=> 1-Acyl-sn-glycerol 3-phosphate + Acyl-CoA (R02241, EC 2.3.1.51). Catalysed by 1-acyl-sn-glycerol-3-phosphate acyltransferase: HUG20_08745.
  ADP <=> ATP. ATP + NDP <=> ADP + Nucleoside triphosphate (R00331, EC 2.7.4.6). Catalysed by nucleoside-diphosphate kinase: ndk (HUG20_08170).
  L-Ornithine <=> L-Glutamate 5-semialdehyde. L-Ornithine + 2-Oxoglutarate <=> L-Glutamate 5-semialdehyde + L-Glutamate (R00667, EC 2.6.1.13). Catalysed by ornithine--oxo-acid transaminase: HUG20_07445.
  L-Glutamate 5-semialdehyde <=> L-Glutamyl 5-phosphate. L-Glutamate 5-semialdehyde + Orthophosphate + NADP+ <=> L-Glutamyl 5-phosphate + NADPH + H+ (R03313, EC 1.2.1.41). Catalysed by glutamate-5-semialdehyde dehydrogenase: HUG20_12460.
  N-Acetyl-L-glutamate 5-semialdehyde <=> N-Acetyl-L-glutamate 5-phosphate. N-Acetyl-L-glutamate 5-semialdehyde + Orthophosphate + NADP+ <=> N-Acetyl-L-glutamate 5-phosphate + NADPH + H+ (R03443, EC 1.2.1.38). Catalysed by N-acetyl-gamma-glutamyl-phosphate reductase: HUG20_13740.
  sn-Glycerol 3-phosphate <=> Glycerone phosphate. sn-Glycerol 3-phosphate + NAD+ <=> Glycerone phosphate + NADH + H+ (R00842, EC 1.1.1.94). Catalysed by glycerol-3-phosphate dehydrogenase (NAD(P)+): HUG20_08105.
  sn-Glycerol 3-phosphate <=> Glycerone phosphate. sn-Glycerol 3-phosphate + NADP+ <=> Glycerone phosphate + NADPH + H+ (R00844, EC 1.1.1.94). Catalysed by glycerol-3-phosphate dehydrogenase (NAD(P)+): HUG20_08105.
  sn-Glycerol 3-phosphate <=> Glycerone phosphate. sn-Glycerol 3-phosphate + FAD <=> Glycerone phosphate + FADH2 (R00848, EC 1.1.5.3). Catalysed by glycerol-3-phosphate dehydrogenase: HUG20_15030.
  sn-Glycerol 3-phosphate <=> 1-Acyl-sn-glycerol 3-phosphate. Acyl phosphate + sn-Glycerol 3-phosphate <=> 1-Acyl-sn-glycerol 3-phosphate + Orthophosphate (R12241, EC 2.3.1.275). Catalysed by acyl phosphate:glycerol-3-phosphate acyltransferase: plsY (HUG20_08100).
  D-Ribulose 5-phosphate <=> D-Xylulose 5-phosphate (R01529, EC 5.1.3.1). Catalysed by ribulose-phosphate 3-epimerase: HUG20_12105.
  2-Polyprenyl-6-methoxy-1,4-benzoquinone <=> 2-Polyprenyl-3-methyl-6-methoxy-1,4-benzoquinone. 2-Polyprenyl-6-methoxy-1,4-benzoquinone + S-Adenosyl-L-methionine <=> 2-Polyprenyl-3-methyl-6-methoxy-1,4-benzoquinone + S-Adenosyl-L-homocysteine (R08774). Catalysed by demethylmenaquinone methyltransferase / 2-methoxy-6-polyprenyl-1,4-benzoquinol methylase: HUG20_08145.
  D-Fructose 6-phosphate <=> D-Fructose 1,6-bisphosphate. ATP + D-Fructose 6-phosphate <=> ADP + D-Fructose 1,6-bisphosphate (R00756, EC 2.7.1.11). Catalysed by 6-phosphofructokinase 1: pfkA (HUG20_15185).
  D-Fructose 1,6-bisphosphate <=> Glycerone phosphate + D-Glyceraldehyde 3-phosphate (R01068, EC 4.1.2.13). Catalysed by fructose-bisphosphate aldolase, class I: HUG20_10985.
  D-Glyceraldehyde 3-phosphate <=> Glycerone phosphate (R01015, EC 5.3.1.1). Catalysed by triosephosphate isomerase (TIM): HUG20_17490.
  D-Glyceraldehyde 3-phosphate <=> 3-Phospho-D-glyceroyl phosphate. D-Glyceraldehyde 3-phosphate + Orthophosphate + NAD+ <=> 3-Phospho-D-glyceroyl phosphate + NADH + H+ (R01061, EC 1.2.1.12, 1.2.1.59). Catalysed by glyceraldehyde 3-phosphate dehydrogenase (phosphorylating): gap (HUG20_17500); glyceraldehyde-3-phosphate dehydrogenase (NAD(P)+) (phosphorylating): HUG20_14970.
  D-Glyceraldehyde 3-phosphate <=> 3-Phospho-D-glyceroyl phosphate. D-Glyceraldehyde 3-phosphate + Orthophosphate + NADP+ <=> 3-Phospho-D-glyceroyl phosphate + NADPH + H+ (R01063, EC 1.2.1.59). Catalysed by glyceraldehyde-3-phosphate dehydrogenase (NAD(P)+) (phosphorylating): HUG20_14970.
  D-Glyceraldehyde 3-phosphate + D-Fructose 6-phosphate <=> D-Erythrose 4-phosphate + D-Xylulose 5-phosphate. D-Fructose 6-phosphate + D-Glyceraldehyde 3-phosphate <=> D-Erythrose 4-phosphate + D-Xylulose 5-phosphate (R01067, EC 2.2.1.1). Catalysed by transketolase: tkt (HUG20_09690).
  D-Glyceraldehyde 3-phosphate + Sedoheptulose 7-phosphate <=> D-Xylulose 5-phosphate + D-Ribose 5-phosphate. Sedoheptulose 7-phosphate + D-Glyceraldehyde 3-phosphate <=> D-Ribose 5-phosphate + D-Xylulose 5-phosphate (R01641, EC 2.2.1.1). Catalysed by transketolase: tkt.
  D-Ribose 5-phosphate <=> 5-Phospho-alpha-D-ribose 1-diphosphate. ATP + D-Ribose 5-phosphate <=> AMP + 5-Phospho-alpha-D-ribose 1-diphosphate (R01049, EC 2.7.6.1). Catalysed by ribose-phosphate pyrophosphokinase: HUG20_00395, HUG20_02885.
  D-Ribose 5-phosphate <=> D-Ribulose 5-phosphate (R01056, EC 5.3.1.6). Catalysed by ribose 5-phosphate isomerase B: rpiB (HUG20_18225).
  D-Glyceraldehyde 3-phosphate + Sedoheptulose 7-phosphate <=> D-Erythrose 4-phosphate + D-Fructose 6-phosphate. Sedoheptulose 7-phosphate + D-Glyceraldehyde 3-phosphate <=> D-Erythrose 4-phosphate + D-Fructose 6-phosphate (R08575, EC 2.2.1.2). Catalysed by transaldolase: fsa (HUG20_18295).
  D-Fructose 6-phosphate <=> D-Fructose 1,6-bisphosphate. D-Fructose 1,6-bisphosphate + H2O <=> D-Fructose 6-phosphate + Orthophosphate (R00762, EC 3.1.3.11). Catalysed by fructose-1,6-bisphosphatase II: glpX (HUG20_16385), glpX (HUG20_18285).
  L-2-Aminoadipate <=> 2-Oxoadipate. L-2-Aminoadipate + 2-Oxoglutarate <=> 2-Oxoadipate + L-Glutamate (R01939, EC 2.6.1.39). Catalysed by 2-aminoadipate transaminase: HUG20_13915.
  2-Oxoadipate <=> Glutaryl-CoA. 2-Oxoadipate + CoA + NAD+ <=> Glutaryl-CoA + CO2 + NADH + H+ (R01933, EC 1.2.1.-). Catalysed by dihydrolipoyl dehydrogenase: lpdA; 2-oxoglutarate dehydrogenase E2 component (dihydrolipoamide succinyltransferase): odhB.
  Indole <=> L-Tryptophan. L-Serine + Indole <=> L-Tryptophan + H2O (R00674, EC 4.2.1.20). Catalysed by tryptophan synthase alpha chain: HUG20_08220; tryptophan synthase beta chain: trpB.
  2,3,4,5-Tetrahydrodipicolinate <=> N-Acetyl-L-2-amino-6-oxopimelate. 2,3,4,5-Tetrahydrodipicolinate + Acetyl-CoA + H2O <=> N-Acetyl-L-2-amino-6-oxopimelate + CoA (R04364, EC 2.3.1.89). Catalysed by tetrahydrodipicolinate N-acetyltransferase: dapD (HUG20_12730).
  L-Arginine <=> Urea + L-Ornithine. L-Arginine + H2O <=> L-Ornithine + Urea (R00551, EC 3.5.3.1). Catalysed by arginase: rocF (HUG20_07435).
  Agmatine <=> Putrescine. Agmatine + H2O <=> Putrescine + Urea (R01157, EC 3.5.3.11). Catalysed by agmatinase: HUG20_05645.
  Prephenate <=> 3-(4-Hydroxyphenyl)pyruvate. Prephenate + NAD+ <=> 3-(4-Hydroxyphenyl)pyruvate + CO2 + NADH + H+ (R01728, EC 1.3.1.12). Catalysed by prephenate dehydrogenase: HUG20_08230.
  Isocitrate <=> Oxalosuccinate. Isocitrate + NADP+ <=> Oxalosuccinate + NADPH + H+ (R01899, EC 1.1.1.42). Catalysed by isocitrate dehydrogenase: icd (HUG20_15160).
  Oxalosuccinate <=> 2-Oxoglutarate. Oxalosuccinate <=> 2-Oxoglutarate + CO2 (R00268, EC 1.1.1.42). Catalysed by isocitrate dehydrogenase: icd.
  (S)-Malate <=> Oxaloacetate. (S)-Malate + Quinone <=> Oxaloacetate + Hydroquinone (R00361, EC 1.1.5.4). Catalysed by malate dehydrogenase (quinone): HUG20_17050.
  (S)-Malate <=> Fumarate. (S)-Malate <=> Fumarate + H2O (R01082, EC 4.2.1.2). Catalysed by fumarate hydratase subunit alpha: HUG20_10860; fumarate hydratase subunit beta: HUG20_10855; fumarate hydratase, class II: fumC (HUG20_13215).
  D-Glucose 1-phosphate <=> alpha-D-Glucose 6-phosphate (R00959, EC 5.4.2.2). Catalysed by phosphoglucomutase: HUG20_06110.
  alpha-D-Glucose 6-phosphate <=> beta-D-Glucose 6-phosphate (R02739, EC 5.3.1.9). Catalysed by glucose-6-phosphate isomerase: HUG20_16065.
  alpha-D-Glucose 6-phosphate <=> beta-D-Fructose 6-phosphate (R02740, EC 5.3.1.9). Catalysed by glucose-6-phosphate isomerase: HUG20_16065.
  alpha-D-Glucose 6-phosphate <=> D-Fructose 6-phosphate (R13199, EC 5.3.1.9). Catalysed by glucose-6-phosphate isomerase: HUG20_16065.
  D-Glucose 1-phosphate <=> D-Glucose 6-phosphate (R08639, EC 5.4.2.2). Catalysed by phosphoglucomutase: HUG20_06110.
  D-Glucose 6-phosphate <=> D-Glucose. ATP + D-Glucose <=> ADP + D-Glucose 6-phosphate (R00299, EC 2.7.1.2). Catalysed by glucokinase: HUG20_15530.
  D-Glucose 6-phosphate <=> D-Fructose 6-phosphate (R00771, EC 5.3.1.9). Catalysed by glucose-6-phosphate isomerase: HUG20_16065.
  1D-myo-Inositol 3-phosphate <=> myo-Inositol. 1D-myo-Inositol 3-phosphate + H2O <=> myo-Inositol + Orthophosphate (R01187, EC 3.1.3.25). Catalysed by myo-inositol-1(or 4)-monophosphatase: HUG20_12615.
  L-Homoserine <=> O-Succinyl-L-homoserine. Succinyl-CoA + L-Homoserine <=> CoA + O-Succinyl-L-homoserine (R01777, EC 2.3.1.46). Catalysed by homoserine O-succinyltransferase/O-acetyltransferase: metA (HUG20_09625).
  O-Succinyl-L-homoserine <=> Succinate + L-Cystathionine. O-Succinyl-L-homoserine + L-Cysteine <=> L-Cystathionine + Succinate (R03260, EC 2.5.1.48). Catalysed by cystathionine gamma-synthase: HUG20_08055.
  Succinate <=> Succinyl-CoA. ATP + Succinate + CoA <=> ADP + Orthophosphate + Succinyl-CoA (R00405, EC 6.2.1.5). Catalysed by succinyl-CoA synthetase alpha subunit: sucD (HUG20_10425); succinyl-CoA synthetase beta subunit: sucC (HUG20_10430).
  Succinate <=> Fumarate. Quinone + Succinate <=> Hydroquinone + Fumarate (R02164, EC 1.3.5.1). Catalysed by succinate dehydrogenase flavoprotein subunit: sdhA (HUG20_14490); succinate dehydrogenase iron-sulfur subunit: sdhB (HUG20_14485); succinate dehydrogenase cytochrome b subunit: HUG20_14495.
  Succinate <=> Succinyl-CoA. Succinyl-CoA + Acetate <=> Acetyl-CoA + Succinate (R10343, EC 2.8.3.18). Catalysed by succinyl-CoA:acetate CoA-transferase: HUG20_17055.
  L-Threonine <=> Glycine. L-Threonine <=> Glycine + Acetaldehyde (R00751, EC 4.1.2.48). Catalysed by threonine aldolase: HUG20_05130.
  L-Threonine <=> 2-Oxobutanoate. L-Threonine <=> 2-Oxobutanoate + Ammonia (R00996, EC 4.3.1.19). Catalysed by threonine dehydratase: ilvA.
  Penicillin <=> 6-Aminopenicillanate. Penicillin + H2O <=> Carboxylate + 6-Aminopenicillanate (R02170, EC 3.5.1.11). Catalysed by penicillin G amidase: HUG20_18620.
  Fe-coproporphyrin III <=> Coproporphyrin III. Fe-coproporphyrin III + 2 H+ <=> Coproporphyrin III + Fe2+ (R11329, EC 4.99.1.9). Catalysed by protoporphyrin/coproporphyrin ferrochelatase: hemH.
  Aminofructose 6-phosphate <=> Iminoerythrose 4-phosphate. Aminofructose 6-phosphate + D-Ribose 5-phosphate <=> Iminoerythrose 4-phosphate + Sedoheptulose 7-phosphate (R06590, EC 2.2.1.1). Catalysed by transketolase: tkt.
  AMP <=> ADP. ATP + AMP <=> 2 ADP (R00127, EC 2.7.4.3). Catalysed by adenylate kinase: HUG20_00925.
  IMP <=> 1-(5'-Phosphoribosyl)-5-formamido-4-imidazolecarboxamide. IMP + H2O <=> 1-(5'-Phosphoribosyl)-5-formamido-4-imidazolecarboxamide (R01127, EC 3.5.4.10). Catalysed by phosphoribosylaminoimidazolecarboxamide formyltransferase / IMP cyclohydrolase: purH (HUG20_05045).
  IMP <=> Xanthosine 5'-phosphate. IMP + NAD+ + H2O <=> Xanthosine 5'-phosphate + NADH + H+ (R01130, EC 1.1.1.205). Catalysed by IMP dehydrogenase: guaB (HUG20_00045).
  Xanthosine 5'-phosphate <=> Xanthine. Xanthosine 5'-phosphate + Diphosphate <=> Xanthine + 5-Phospho-alpha-D-ribose 1-diphosphate (R02142, EC 2.4.2.8). Catalysed by hypoxanthine phosphoribosyltransferase: hpt (HUG20_00520).
  Xanthosine 5'-phosphate <=> Xanthosine. Xanthosine 5'-phosphate + H2O <=> Xanthosine + Orthophosphate (R02719, EC 3.1.3.5). Catalysed by 5'-nucleotidase: HUG20_11245.
  Xanthosine <=> Xanthine. Xanthosine + Orthophosphate <=> Xanthine + alpha-D-Ribose 1-phosphate (R02297, EC 2.4.2.1). Catalysed by purine-nucleoside phosphorylase: HUG20_07855, HUG20_07860.
  L-Asparagine <=> L-Aspartate. L-Asparagine + H2O <=> L-Aspartate + Ammonia (R00485, EC 3.5.1.1). Catalysed by L-asparaginase: HUG20_08040.
  Sulfate <=> Adenylyl sulfate. ATP + Sulfate <=> Diphosphate + Adenylyl sulfate (R00529, EC 2.7.7.4). Catalysed by sulfate adenylyltransferase: sat (HUG20_12970).
  N-Acetylornithine <=> L-Ornithine. N-Acetylornithine + H2O <=> Acetate + L-Ornithine (R00669, EC 3.5.1.16). Catalysed by acetylornithine deacetylase: HUG20_02435.
  Ethanol <=> Acetaldehyde. Ethanol + NAD+ <=> Acetaldehyde + NADH + H+ (R00754, EC 1.1.1.1). Catalysed by S-(hydroxymethyl)glutathione dehydrogenase / alcohol dehydrogenase: HUG20_01585; alcohol dehydrogenase, propanol-preferring: adhP (HUG20_16890).
  5-Phosphoribosylamine <=> 5-Phospho-alpha-D-ribose 1-diphosphate. 5-Phosphoribosylamine + Diphosphate + L-Glutamate <=> L-Glutamine + 5-Phospho-alpha-D-ribose 1-diphosphate + H2O (R01072, EC 2.4.2.14). Catalysed by amidophosphoribosyltransferase: HUG20_05030.
  L-Leucine <=> 4-Methyl-2-oxopentanoate. L-Leucine + H2O + NAD+ <=> 4-Methyl-2-oxopentanoate + Ammonia + NADH + H+ (R01088, EC 1.4.1.9). Catalysed by leucine dehydrogenase: HUG20_07745.
  L-Leucine <=> 4-Methyl-2-oxopentanoate. L-Leucine + 2-Oxoglutarate <=> 4-Methyl-2-oxopentanoate + L-Glutamate (R01090, EC 2.6.1.42). Catalysed by branched-chain amino acid aminotransferase: ilvE, HUG20_17110.
  Butanoyl-CoA <=> Crotonoyl-CoA. Butanoyl-CoA + FAD <=> FADH2 + Crotonoyl-CoA (R01175, EC 1.3.8.1, 1.3.8.7). Catalysed by butyryl-CoA dehydrogenase: HUG20_18325; acyl-CoA dehydrogenase: HUG20_01460, HUG20_01525, HUG20_10540, HUG20_10560, HUG20_10870, HUG20_11665, HUG20_11700, HUG20_11860, HUG20_11890.
  beta-D-Glucose <=> beta-D-Glucose 6-phosphate. ATP + beta-D-Glucose <=> ADP + beta-D-Glucose 6-phosphate (R01600, EC 2.7.1.2). Catalysed by glucokinase: HUG20_15530.
  Apo-[acyl-carrier protein] <=> Acyl-carrier protein. CoA + Apo-[acyl-carrier protein] <=> Adenosine 3',5'-bisphosphate + Acyl-carrier protein (R01625, EC 2.7.8.7). Catalysed by holo-[acyl-carrier protein] synthase: acpS (HUG20_04125).
  alpha-D-Glucose <=> alpha-D-Glucose 6-phosphate. ATP + alpha-D-Glucose <=> ADP + alpha-D-Glucose 6-phosphate (R01786, EC 2.7.1.2). Catalysed by glucokinase: HUG20_15530.
  N-Acetylornithine <=> N-Acetyl-L-glutamate 5-semialdehyde. N-Acetylornithine + 2-Oxoglutarate <=> N-Acetyl-L-glutamate 5-semialdehyde + L-Glutamate (R02283, EC 2.6.1.11). Catalysed by acetylornithine/N-succinyldiaminopimelate aminotransferase: HUG20_13725.
  N6-Acetyl-LL-2,6-diaminoheptanedioate <=> LL-2,6-Diaminoheptanedioate. N6-Acetyl-LL-2,6-diaminoheptanedioate + H2O <=> Acetate + LL-2,6-Diaminoheptanedioate (R02733, EC 3.5.1.47). Catalysed by N-acetyldiaminopimelate deacetylase: HUG20_12725.
  (R,R)-Butane-2,3-diol <=> (R)-Acetoin. (R,R)-Butane-2,3-diol + NAD+ <=> (R)-Acetoin + NADH + H+ (R02946, EC 1.1.1.4). Catalysed by (R,R)-butanediol dehydrogenase / meso-butanediol dehydrogenase / diacetyl reductase: HUG20_13060.
  (S)-3-Hydroxybutanoyl-CoA <=> Crotonoyl-CoA. (S)-3-Hydroxybutanoyl-CoA <=> Crotonoyl-CoA + H2O (R03026, EC 4.2.1.150). Catalysed by short-chain-enoyl-CoA hydratase: HUG20_10450.
  (S)-2-Methylbutanoyl-CoA <=> 2-Methylbut-2-enoyl-CoA. (S)-2-Methylbutanoyl-CoA + Acceptor <=> 2-Methylbut-2-enoyl-CoA + Reduced acceptor (R03172, EC 1.3.8.1, 1.3.8.7). Catalysed by butyryl-CoA dehydrogenase: HUG20_18325; acyl-CoA dehydrogenase: HUG20_01460, HUG20_01525, HUG20_10540, HUG20_10560, HUG20_10870, HUG20_11665, HUG20_11700, HUG20_11860, HUG20_11890.
  Links (S)-2-Methylbutanoyl-CoA and CoA. (S)-2-Methylbutanoyl-CoA + Enzyme N6-(dihydrolipoyl)lysine <=> CoA + [Dihydrolipoyllysine-residue (2-methylpropanoyl)transferase] S-(2-methylbutanoyl)dihydrolipoyllysine (R03174, EC 2.3.1.168). Catalysed by 2-oxoisovalerate dehydrogenase E2 component (dihydrolipoyl transacylase): HUG20_07765.
  (S,S)-Butane-2,3-diol <=> (S)-Acetoin. (S,S)-Butane-2,3-diol + NAD+ <=> (S)-Acetoin + NADH + H+ (R03707, EC 1.1.1.76). Catalysed by meso-butanediol dehydrogenase / (S,S)-butanediol dehydrogenase / diacetyl reductase: HUG20_16000.
  5-Phosphoribosylamine <=> 5'-Phosphoribosylglycinamide. ATP + 5-Phosphoribosylamine + Glycine <=> ADP + Orthophosphate + 5'-Phosphoribosylglycinamide (R04144, EC 6.3.4.13). Catalysed by phosphoribosylamine---glycine ligase: purD (HUG20_05050).
  5'-Phosphoribosylglycinamide <=> 5'-Phosphoribosyl-N-formylglycinamide. 10-Formyltetrahydrofolate + 5'-Phosphoribosylglycinamide <=> Tetrahydrofolate + 5'-Phosphoribosyl-N-formylglycinamide (R04325, EC 2.1.2.2). Catalysed by phosphoribosylglycinamide formyltransferase 1: purN (HUG20_05040).
  5'-Phosphoribosyl-N-formylglycinamide <=> 2-(Formamido)-N1-(5'-phosphoribosyl)acetamidine. ATP + 5'-Phosphoribosyl-N-formylglycinamide + L-Glutamine + H2O <=> ADP + Orthophosphate + 2-(Formamido)-N1-(5'-phosphoribosyl)acetamidine + L-Glutamate (R04463, EC 6.3.5.3). Catalysed by phosphoribosylformylglycinamidine synthase subunit PurS: purS (HUG20_05015); phosphoribosylformylglycinamidine synthase subunit PurQ / glutaminase: purQ; phosphoribosylformylglycinamidine synthase subunit PurL: purL (HUG20_05025).
  2-(Formamido)-N1-(5'-phosphoribosyl)acetamidine <=> Aminoimidazole ribotide. ATP + 2-(Formamido)-N1-(5'-phosphoribosyl)acetamidine <=> ADP + Orthophosphate + Aminoimidazole ribotide (R04208, EC 6.3.3.1). Catalysed by phosphoribosylformylglycinamidine cyclo-ligase: HUG20_05035.
  Aminoimidazole ribotide <=> 5-Carboxyamino-1-(5-phospho-D-ribosyl)imidazole. ATP + Aminoimidazole ribotide + HCO3- <=> ADP + Orthophosphate + 5-Carboxyamino-1-(5-phospho-D-ribosyl)imidazole (R07404, EC 6.3.4.18). Catalysed by 5-(carboxyamino)imidazole ribonucleotide synthase: purK (HUG20_05000).
  5-Carboxyamino-1-(5-phospho-D-ribosyl)imidazole <=> 1-(5-Phospho-D-ribosyl)-5-amino-4-imidazolecarboxylate (R07405, EC 5.4.99.18). Catalysed by 5-(carboxyamino)imidazole ribonucleotide mutase: purE (HUG20_04995).
  1-(5-Phospho-D-ribosyl)-5-amino-4-imidazolecarboxylate <=> 1-(5'-Phosphoribosyl)-5-amino-4-(N-succinocarboxamide)-imidazole. ATP + 1-(5-Phospho-D-ribosyl)-5-amino-4-imidazolecarboxylate + L-Aspartate <=> ADP + Orthophosphate + 1-(5'-Phosphoribosyl)-5-amino-4-(N-succinocarboxamide)-imidazole (R04591, EC 6.3.2.6). Catalysed by phosphoribosylaminoimidazole-succinocarboxamide synthase: HUG20_05010.
  1-(5'-Phosphoribosyl)-5-amino-4-(N-succinocarboxamide)-imidazole <=> 1-(5'-Phosphoribosyl)-5-amino-4-imidazolecarboxamide. 1-(5'-Phosphoribosyl)-5-amino-4-(N-succinocarboxamide)-imidazole <=> Fumarate + 1-(5'-Phosphoribosyl)-5-amino-4-imidazolecarboxamide (R04559, EC 4.3.2.2). Catalysed by adenylosuccinate lyase: purB (HUG20_05005).
  1-(5'-Phosphoribosyl)-5-amino-4-imidazolecarboxamide <=> 1-(5'-Phosphoribosyl)-5-formamido-4-imidazolecarboxamide. 10-Formyltetrahydrofolate + 1-(5'-Phosphoribosyl)-5-amino-4-imidazolecarboxamide <=> Tetrahydrofolate + 1-(5'-Phosphoribosyl)-5-formamido-4-imidazolecarboxamide (R04560, EC 2.1.2.3). Catalysed by phosphoribosylaminoimidazolecarboxamide formyltransferase / IMP cyclohydrolase: purH.
  N6-Acetyl-LL-2,6-diaminoheptanedioate <=> N-Acetyl-L-2-amino-6-oxopimelate. N6-Acetyl-LL-2,6-diaminoheptanedioate + 2-Oxoglutarate <=> N-Acetyl-L-2-amino-6-oxopimelate + L-Glutamate (R04467, EC 2.6.1.-). Catalysed by aminotransferase: HUG20_09495.
  2-Octaprenyl-6-methoxy-1,4-benzoquinone <=> 2-Octaprenyl-3-methyl-6-methoxy-1,4-benzoquinone. 2-Octaprenyl-6-methoxy-1,4-benzoquinone + S-Adenosyl-L-methionine <=> 2-Octaprenyl-3-methyl-6-methoxy-1,4-benzoquinone + S-Adenosyl-L-homocysteine (R04990). Catalysed by demethylmenaquinone methyltransferase / 2-methoxy-6-polyprenyl-1,4-benzoquinol methylase: HUG20_08145.
  meso-2,3-Butanediol <=> (S)-Acetoin. meso-2,3-Butanediol + NAD+ <=> (S)-Acetoin + NADH + H+ (R10504, EC 1.1.1.-). Catalysed by (R,R)-butanediol dehydrogenase / meso-butanediol dehydrogenase / diacetyl reductase: HUG20_13060.
  meso-2,3-Butanediol <=> (R)-Acetoin. meso-2,3-Butanediol + NAD+ <=> (R)-Acetoin + NADH + H+ (R10505, EC 1.1.1.-). Catalysed by meso-butanediol dehydrogenase / (S,S)-butanediol dehydrogenase / diacetyl reductase: HUG20_16000.
  UDP-glucose <=> D-Glucose 1-phosphate. UTP + D-Glucose 1-phosphate <=> Diphosphate + UDP-glucose (R00289, EC 2.7.7.9). Catalysed by UTP--glucose-1-phosphate uridylyltransferase: galU (HUG20_17845).
  D-Fructose <=> D-Fructose 6-phosphate. ATP + D-Fructose <=> ADP + D-Fructose 6-phosphate (R00760, EC 2.7.1.4). Catalysed by fructokinase: HUG20_16940.
  Sucrose <=> D-Fructose. Sucrose + H2O <=> D-Fructose + D-Glucose (R00801, EC 3.2.1.26). Catalysed by beta-fructofuranosidase: HUG20_16950.
  (S)-3-Methyl-2-oxopentanoic acid + Enzyme N6-(lipoyl)lysine <=> [Dihydrolipoyllysine-residue (2-methylpropanoyl)transferase] S-(2-methylbutanoyl)dihydrolipoyllysine + CO2 (R04225, EC 1.2.4.4). Catalysed by 2-oxoisovalerate dehydrogenase E1 component subunit alpha: HUG20_07755; 2-oxoisovalerate dehydrogenase E1 component subunit beta: HUG20_07760.
  Enzyme N6-(dihydrolipoyl)lysine + NAD+ <=> Enzyme N6-(lipoyl)lysine + NADH + H+ (R07618, EC 1.8.1.4). Catalysed by dihydrolipoyl dehydrogenase: lpdA.

## Other genes on the map
  plsX (HUG20_12065): phosphate acyltransferase PlsX [K03621; EC 2.3.1.274]

## Modules complete in this genome
  Valine/isoleucine biosynthesis, pyruvate => valine / 2-oxobutanoate => isoleucine (M00019)
  Cysteine biosynthesis, serine => cysteine (M00021)
  Shikimate pathway, phosphoenolpyruvate + erythrose-4P => chorismate (M00022)
  Histidine biosynthesis, PRPP => histidine (M00026)
  Glyoxylate cycle (M00012)
  Pantothenate biosynthesis, valine/L-aspartate => pantothenate (M00119)
  Threonine biosynthesis, aspartate => homoserine => threonine (M00018)
  Leucine biosynthesis, 2-oxoisovalerate => 2-oxoisocaproate (M00432)
  Siroheme biosynthesis, glutamyl-tRNA => siroheme (M00846)
